One subsystem of AGORA2 Helicobacter pylori Hp P 23, a genome-scale metabolic model of Helicobacter pylori Hp P 23, version 2.01: 4 reactions and 3 genes.
Reactions are grouped by the subsystem they have in other AGORA2 strains.

reaction | equation | compartment | EC | gene rule | PMID
Propanoate:CoA ligase (AMP-forming) irreversible | ATP + H+ + Propionate → Propinol adenylate + Diphosphate | cytoplasm | - | WP_001175417.1 or AYS43_RS03840 | -
Propinol Adenylate:Coa Ligase (AMP-Forming) Ec:6.2.1.17 Ec:6.2.1.1 | Propinol adenylate + CoA ⇌ AMP + H+ + Propanoyl-CoA | cytoplasm | 6.2.1.17 | AYS43_RS03840 or WP_001175417.1 | -
Isocitrate:NADP+ Oxidoreductase (Decarboxylating) Ec:1.1.1.42 | Isocitrate + NADP+ ⇌ oxalatosuccinate(3-) + H+ + NADPH | cytoplasm | 1.1.1.42 | AYS43_RS00785 | -
Oxalosuccinate:NADP+ Oxidoreductase (Decarboxylating) Ec:1.1.1.42 | oxalatosuccinate(3-) + H+ → 2-Oxoglutarate + CO2 | cytoplasm | 1.1.1.42 | AYS43_RS00785 | -

Genes: AYS43_RS00785, AYS43_RS03840, WP_001175417.1

Subsystem: Unassigned